Cardiolipin Biosynthesis CL(13:0/i-16:0/20:0/22:0) (SMP0198080)

Organism: Homo sapiens
Category: Metabolite Pathway / Metabolic

Summary:
Cardiolipin (CL) is an important component of the inner mitochondrial membrane where it constitutes about 20% of the total lipid composition. It is essential for the optimal function of numerous enzymes that are involved in mitochondrial energy metabolism (Wikipedia). Cardiolipin biosynthesis occurs mainly in the mitochondria, but there also exists an alternative synthesis route for CDP-diacylglycerol that takes place in the endoplasmic reticulum. This second route may supplement this pathway. All membrane-localized enzymes are coloured dark green in the image. First, dihydroxyacetone phosphate (or glycerone phosphate) from glycolysis is used by the cytosolic enzyme glycerol-3-phosphate dehydrogenase [NAD(+)] to synthesize sn-glycerol 3-phosphate. Second, the mitochondrial outer membrane enzyme glycerol-3-phosphate acyltransferase esterifies an acyl-group to the sn-1 position of sn-glycerol 3-phosphate to form 1-acyl-sn-glycerol 3-phosphate (lysophosphatidic acid or LPA). Third, the enzyme 1-acyl-sn-glycerol-3-phosphate acyltransferase converts LPA into phosphatidic acid (PA or 1,2-diacyl-sn-glycerol 3-phosphate) by esterifying an acyl-group to the sn-2 position of the glycerol backbone. PA is then transferred to the inner mitochondrial membrane to continue cardiolipin synthesis. Fourth, magnesium-dependent phosphatidate cytidylyltransferase catalyzes the conversion of PA into CDP-diacylglycerol. Fifth, CDP-diacylglycerol--glycerol-3-phosphate 3-phosphatidyltransferase synthesizes phosphatidylglycerophosphate (PGP). Sixth, phosphatidylglycerophosphatase and protein-tyrosine phosphatase dephosphorylates PGP to form phosphatidylglycerol (PG). Last, cardiolipin synthase catalyzes the synthesis of cardiolipin by transferring a phosphatidyl group from a second CDP-diacylglycerol to PG. It requires a divalent metal cation cofactor.

Reactions among these elements:
1. Dihydroxyacetone phosphate + NADH => Glycerol 3-phosphate + NAD; catalysed by Glycerol-3-phosphate dehydrogenase [NAD(+)], cytoplasmic (GPD1)

Proteins:
Glycerol-3-phosphate dehydrogenase [NAD(+)], cytoplasmic (GPD1, P21695); 1-Acyl-sn-glycerol-3-phosphate acyltransferase epsilon (AGPAT5, Q9NUQ2); Phosphatidate cytidylyltransferase 2 (CDS2, O95674); CDP-diacylglycerol--glycerol-3-phosphate 3-phosphatidyltransferase, mitochondrial (PGS1, Q32NB8); Phosphatidylglycerophosphatase and protein-tyrosine phosphatase 1 (PTPMT1, Q8WUK0); Cardiolipin synthase (CRLS1, Q9UJA2); Glycerol-3-phosphate acyltransferase

Genes in the diagram:
GPAM

Metabolites:
CDP-DG(20:0/22:0); Coenzyme A; Cytidine monophosphate; Cytidine triphosphate; Dihydroxyacetone phosphate; Glycerol 3-phosphate; Hydrogen Ion; Isohexadecanoyl-CoA; NAD; NADH; PG(16:0/16:0); Phosphate; Pyrophosphate; Tridecanoyl-CoA; Water

References:
PMID 16678169, PMID 21173190, PMID 22409430, PMID 18238778, PMID 16460752, PMID 24549054, PMID 7772607, PMID 14702039, PMID 17974005